378_genome (pavan-kumar-s/community_modelling): TCA cycle VII (acetate-producers)
Organism: an organism or community that the file does not name
28 reactions and 11 genes.

- O2 + L-Malate → H2O2 + Oxaloacetate in the cytosol. (S)-Malate:oxygen oxidoreductase (EC 1.1.5.4, 1.1.3.3), no gene assigned.
- H2O + Acetyl-CoA + Oxaloacetate → H+ + CoA + Citrate in the cytosol. acetyl-CoA:oxaloacetate C-acetyltransferase (thioester-hydrolysing) (EC 2.3.3.16, 2.3.3.1, 4.1.3.7), encoded by NODE_3_349627_348254.
- Citrate ⇌ Isocitrate in the cytosol. citrate hydroxymutase (EC 4.2.1.3, 4.2.1.4), encoded by NODE_1_845565_847712.
- NADP + Isocitrate → CO2 + 2-Oxoglutarate + NADPH in the cytosol. Isocitrate:NADP+ oxidoreductase (decarboxylating) (EC 1.1.1.42), encoded by NODE_1_847752_848999.
- CO2 + H+ + Succinyl-CoA + 2 Reducedferredoxin ⇌ 2-Oxoglutarate + CoA + 2 Oxidizedferredoxin in the cytosol. 2-oxoglutarate synthase (EC 1.2.7.3, 1.2.7.9), encoded by NODE_2_509139_507331 and NODE_2_507363_506356.
- NADP + Isocitrate ⇌ H+ + NADPH + Oxalosuccinate in the cytosol. Isocitrate:NADP+ oxidoreductase (decarboxylating) (EC 1.1.1.42), encoded by NODE_1_847752_848999.
- H+ + Oxalosuccinate → CO2 + 2-Oxoglutarate in the cytosol. oxalosuccinate carboxy-lyase (2-oxoglutarate-forming) (EC 1.1.1.42), encoded by NODE_1_847752_848999.
- NADP + D-threo-Isocitric acid ⇌ H+ + NADPH + Oxalosuccinate in the cytosol. Isocitrate:NADP+ oxidoreductase (EC 1.1.1.42), encoded by NODE_1_847752_848999.
- NADP + D-erythro-Isocitric acid ⇌ H+ + NADPH + Oxalosuccinate in the cytosol. Isocitrate:NADP+ oxidoreductase (EC 1.1.1.42), encoded by NODE_1_847752_848999.
- Isocitrate ⇌ H2O + cis-Aconitate in the cytosol. isocitrate hydro-lyase (cis-aconitate-forming) (EC 4.2.1.3, 4.2.1.4), encoded by NODE_1_845565_847712.
- Citrate ⇌ H2O + cis-Aconitate in the cytosol. citrate hydro-lyase (cis-aconitate-forming) (EC 4.2.1.3, 4.2.1.4), encoded by NODE_1_845565_847712.
- D-threo-Isocitric acid ⇌ H2O + cis-Aconitate in the cytosol. isocitrate hydro-lyase (cis-aconitate-forming) (EC 4.2.1.3, 4.2.1.4), encoded by NODE_1_845565_847712.
- D-erythro-Isocitric acid ⇌ H2O + cis-Aconitate in the cytosol. isocitrate hydro-lyase (cis-aconitate-forming) (EC 4.2.1.3, 4.2.1.4), encoded by NODE_1_845565_847712.
- Citrate ⇌ D-threo-Isocitric acid in the cytosol. citrate hydroxymutase (EC 4.2.1.3, 4.2.1.4), encoded by NODE_1_845565_847712.
- NADP + D-threo-Isocitric acid → CO2 + 2-Oxoglutarate + NADPH in the cytosol. Isocitrate:NADP+ oxidoreductase (decarboxylating) (EC 1.1.1.42), encoded by NODE_1_847752_848999.
- Citrate ⇌ D-erythro-Isocitric acid in the cytosol. citrate hydroxymutase (EC 4.2.1.3, 4.2.1.4), encoded by NODE_1_845565_847712.
- NADP + D-erythro-Isocitric acid → CO2 + 2-Oxoglutarate + NADPH in the cytosol. Isocitrate:NADP+ oxidoreductase (decarboxylating) (EC 1.1.1.42), encoded by NODE_1_847752_848999.
- L-Malate ⇌ H2O + Fumarate in the cytosol. (S)-malate hydro-lyase (fumarate-forming) (EC 4.2.1.2), encoded by NODE_1_183739_185136 or NODE_1_310628_312019 or NODE_2_454631_453018.
- Fumarate + Menaquinol 8 → Succinate + Menaquinone 8 in the cytosol. fumarate reductase (EC 1.3.5.1), encoded by NODE_2_764211_762655 or NODE_3_928107_929939.
- Succinate + Ubiquinone-8 → Fumarate + Ubiquinol-8 in the cytosol. fumarate reductase complex (i.e. FRD, involved in anaerobic respiration, repressed in aerobic respiration) (EC 1.3.5.1), encoded by NODE_2_764211_762655 or NODE_3_928107_929939.
- Fumarate + 2-Demethylmenaquinol 8 → Succinate + 2-Demethylmenaquinone 8 in the cytosol. fumarate reductase (EC 1.3.5.1), encoded by NODE_2_764211_762655 or NODE_3_928107_929939.
- Succinate + Ubiquinone-6 → Fumarate + Ubiquinol-6 in the cytosol. Succinic dehydrogenase (EC 1.3.5.1), encoded by NODE_2_764211_762655 or NODE_3_928107_929939.
- Fumarate [cytosol] + mql7 [extracellular space] ⇌ Succinate [cytosol] + Menaquinone 7 [extracellular space]. succinate dehydrogenase (menaquinol 7:0 proton) (EC 1.3.5.1), encoded by NODE_2_764211_762655 or NODE_3_928107_929939.
- Acetyl-CoA + Succinate ⇌ Acetate + Succinyl-CoA in the cytosol. RXN-8807 (EC 2.8.3.18), encoded by NODE_1_2496319_2497773.
- Fumarate [cytosol] + methymenaquinol 7 [extracellular space] → Succinate [cytosol] + methylmenaquinone 7 [extracellular space]. succinate dehydrogenase (methylmenaquinol 7: 0proton) (EC 1.3.5.1), encoded by NODE_2_764211_762655 or NODE_3_928107_929939.
- L-Malate + Menaquinone 8 → Oxaloacetate + Menaquinol 8 in the cytosol. Malate dehydrogenase (menaquinone 8 as acceptor) (EC 1.1.5.4, 1.1.3.3), no gene assigned.
- L-Malate + Ubiquinone-8 → Oxaloacetate + Ubiquinol-8 in the cytosol. FAD-dependent malate dehydrogenase (EC 1.1.5.4, 1.1.3.3), no gene assigned.
- L-Malate + Menaquinone6 → Oxaloacetate + Menaquinol6 in the cytosol. MDH4 (EC 1.1.5.4, 1.1.3.3), no gene assigned.

Genes: NODE_1_847752_848999, NODE_3_349627_348254, NODE_1_183739_185136, NODE_1_310628_312019, NODE_2_454631_453018, NODE_1_845565_847712, NODE_2_764211_762655, NODE_3_928107_929939, NODE_1_2496319_2497773, NODE_2_509139_507331, NODE_2_507363_506356